Pathway: Biosynthesis of nucleotide sugars - Haemophilus sp. oral taxon 036
KEGG pathway hay01250
Organism: Haemophilus sp. oral taxon 036 (Prokaryotes > Bacteria > other Gammaproteobacteria > Haemophilus)
Derived from the reference map by orthology, which does not show that the pathway is active here.
Class: Pathway map

## UDP-MurNAc biosynthesis, Fru-6P => UDP-MurNAc (module M00995, complete in this genome)
1) D-Fructose 6-phosphate => D-Glucosamine 6-phosphate. L-Glutamine + D-Fructose 6-phosphate <=> L-Glutamate + D-Glucosamine 6-phosphate (R00768, EC 2.6.1.16). Catalysed by glutamine---fructose-6-phosphate transaminase (isomerizing): glmS (C3V42_02755).
2) D-Glucosamine 6-phosphate => alpha-D-Glucosamine 1-phosphate. alpha-D-Glucosamine 1-phosphate <=> D-Glucosamine 6-phosphate (R02060, EC 5.4.2.10). Catalysed by phosphoglucosamine mutase: C3V42_00375.
3) alpha-D-Glucosamine 1-phosphate => N-Acetyl-alpha-D-glucosamine 1-phosphate. Acetyl-CoA + alpha-D-Glucosamine 1-phosphate <=> CoA + N-Acetyl-alpha-D-glucosamine 1-phosphate (R05332, EC 2.3.1.157). Catalysed by bifunctional UDP-N-acetylglucosamine pyrophosphorylase / glucosamine-1-phosphate N-acetyltransferase: glmU (C3V42_03715).
4) N-Acetyl-alpha-D-glucosamine 1-phosphate => UDP-N-acetyl-alpha-D-glucosamine. UTP + N-Acetyl-alpha-D-glucosamine 1-phosphate <=> Diphosphate + UDP-N-acetyl-alpha-D-glucosamine (R00416, EC 2.7.7.23). Catalysed by bifunctional UDP-N-acetylglucosamine pyrophosphorylase / glucosamine-1-phosphate N-acetyltransferase: glmU.
5) UDP-N-acetyl-alpha-D-glucosamine => UDP-N-acetyl-3-(1-carboxyvinyl)-D-glucosamine. Phosphoenolpyruvate + UDP-N-acetyl-alpha-D-glucosamine <=> UDP-N-acetyl-3-(1-carboxyvinyl)-D-glucosamine + Orthophosphate (R00660, EC 2.5.1.7). Catalysed by UDP-N-acetylglucosamine 1-carboxyvinyltransferase: murA (C3V42_06855).
6) UDP-N-acetyl-3-(1-carboxyvinyl)-D-glucosamine => UDP-N-acetylmuramate. UDP-N-acetylmuramate + NAD+ <=> UDP-N-acetyl-3-(1-carboxyvinyl)-D-glucosamine + NADH + H+ (R03191, EC 1.3.1.98). Catalysed by UDP-N-acetylmuramate dehydrogenase: C3V42_03000. Alternatively: UDP-N-acetylmuramate + NADP+ <=> UDP-N-acetyl-3-(1-carboxyvinyl)-D-glucosamine + NADPH + H+ (R03192, EC 1.3.1.98). Catalysed by UDP-N-acetylmuramate dehydrogenase: C3V42_03000.

## ADP-LDmanHep biosynthesis, sedoheptulose-7P => ADP-LDmanHep (module M00064, complete in this genome)
1) Sedoheptulose 7-phosphate <=> D-glycero-beta-D-manno-Heptose 7-phosphate (R05645, EC 5.3.1.28). Catalysed by D-sedoheptulose 7-phosphate isomerase: gmhA (C3V42_06285).
2) D-glycero-beta-D-manno-Heptose 7-phosphate => D-glycero-beta-D-manno-Heptose 1,7-bisphosphate. ATP + D-glycero-beta-D-manno-Heptose 7-phosphate <=> ADP + D-glycero-beta-D-manno-Heptose 1,7-bisphosphate (R05646, EC 2.7.1.167). Catalysed by D-beta-D-heptose 7-phosphate kinase / D-beta-D-heptose 1-phosphate adenosyltransferase: C3V42_00600.
3) D-glycero-beta-D-manno-Heptose 1,7-bisphosphate => D-glycero-beta-D-manno-Heptose 1-phosphate. D-glycero-beta-D-manno-Heptose 1,7-bisphosphate + H2O <=> D-glycero-beta-D-manno-Heptose 1-phosphate + Orthophosphate (R05647, EC 3.1.3.82). Catalysed by D-glycero-D-manno-heptose 1,7-bisphosphate phosphatase: C3V42_04670.
4) D-glycero-beta-D-manno-Heptose 1-phosphate => ADP-D-glycero-beta-D-manno-heptose. ATP + D-glycero-beta-D-manno-Heptose 1-phosphate <=> Diphosphate + ADP-D-glycero-beta-D-manno-heptose (R05644, EC 2.7.7.70). Catalysed by D-beta-D-heptose 7-phosphate kinase / D-beta-D-heptose 1-phosphate adenosyltransferase: C3V42_00600.
5) ADP-D-glycero-beta-D-manno-heptose <=> ADP-L-glycero-beta-D-manno-heptose (R05176, EC 5.1.3.20). Catalysed by ADP-L-glycero-D-manno-heptose 6-epimerase: C3V42_03550.

## dTDP-L-Rha biosynthesis, Glc-1P => dTDP-L-Rha (module M00793, complete in this genome)
1) D-Glucose 1-phosphate => dTDP-glucose. dTTP + D-Glucose 1-phosphate <=> Diphosphate + dTDP-glucose (R02328, EC 2.7.7.24). Catalysed by glucose-1-phosphate thymidylyltransferase: rfbA (C3V42_05585).
2) dTDP-glucose => dTDP-4-oxo-6-deoxy-D-glucose. dTDP-glucose <=> dTDP-4-oxo-6-deoxy-D-glucose + H2O (R06513, EC 4.2.1.46). Catalysed by dTDP-glucose 4,6-dehydratase: C3V42_05580.
3) dTDP-4-oxo-6-deoxy-D-glucose <=> dTDP-4-dehydro-beta-L-rhamnose (R06514, EC 5.1.3.13). Catalysed by dTDP-4-dehydrorhamnose 3,5-epimerase: rfbC (C3V42_05600).
4) dTDP-4-dehydro-beta-L-rhamnose => dTDP-L-rhamnose. dTDP-L-rhamnose + NADP+ <=> dTDP-4-dehydro-beta-L-rhamnose + NADPH + H+ (R02777, EC 1.1.1.133). Catalysed by dTDP-4-dehydrorhamnose reductase: rfbD (C3V42_05590).

## UDP-Gal biosynthesis, Gal => UDP-Gal (module M00554, complete in this genome)
1) alpha-D-Galactose => alpha-D-Galactose 1-phosphate. ATP + alpha-D-Galactose <=> ADP + alpha-D-Galactose 1-phosphate (R01092, EC 2.7.1.6). Catalysed by galactokinase: C3V42_06865.
2) alpha-D-Galactose 1-phosphate => UDP-alpha-D-galactose. UDP-glucose + alpha-D-Galactose 1-phosphate <=> D-Glucose 1-phosphate + UDP-alpha-D-galactose (R00955, EC 2.7.7.12). Catalysed by UDPglucose--hexose-1-phosphate uridylyltransferase: C3V42_06870.

## CMP-KDO biosynthesis, ribulose-5P => CMP-KDO (module M00063, partly present)
1) D-Ribulose 5-phosphate => D-Arabinose 5-phosphate. Reaction R01530. No gene is listed for this step.
2) D-Arabinose 5-phosphate => 3-Deoxy-D-manno-octulosonate 8-phosphate. 3-Deoxy-D-manno-octulosonate 8-phosphate + Orthophosphate <=> Phosphoenolpyruvate + D-Arabinose 5-phosphate + H2O (R03254, EC 2.5.1.55). Catalysed by 2-dehydro-3-deoxyphosphooctonate aldolase (KDO 8-P synthase): C3V42_00715.
3) 3-Deoxy-D-manno-octulosonate 8-phosphate => 3-Deoxy-D-manno-octulosonate. 3-Deoxy-D-manno-octulosonate 8-phosphate + H2O <=> 3-Deoxy-D-manno-octulosonate + Orthophosphate (R03350, EC 3.1.3.45). Catalysed by 3-deoxy-D-manno-octulosonate 8-phosphate phosphatase (KDO 8-P phosphatase): C3V42_08340.
4) 3-Deoxy-D-manno-octulosonate => CMP-3-deoxy-D-manno-octulosonate. CTP + 3-Deoxy-D-manno-octulosonate <=> Diphosphate + CMP-3-deoxy-D-manno-octulosonate (R03351, EC 2.7.7.38). Catalysed by 3-deoxy-manno-octulosonate cytidylyltransferase (CMP-KDO synthetase): kdsB (C3V42_01720).

## GDP-DDmanHep biosynthesis, sedoheptulose-7P => GDP-DDmanHep (module M01028, partly present)
1) Sedoheptulose 7-phosphate <=> D-glycero-alpha-D-manno-Heptose 7-phosphate (R09769, EC 5.3.1.28). Catalysed by D-sedoheptulose 7-phosphate isomerase: gmhA.
2) D-glycero-alpha-D-manno-Heptose 7-phosphate => D-glycero-alpha-D-manno-Heptose 1,7-bisphosphate. Reaction R09770. No gene is listed for this step.
3) D-glycero-alpha-D-manno-Heptose 1,7-bisphosphate => D-glycero-alpha-D-manno-Heptose 1-phosphate. D-glycero-alpha-D-manno-Heptose 1,7-bisphosphate + H2O <=> D-glycero-alpha-D-manno-Heptose 1-phosphate + Orthophosphate (R09771, EC 3.1.3.83). Catalysed by D-glycero-D-manno-heptose 1,7-bisphosphate phosphatase: C3V42_04670.
4) D-glycero-alpha-D-manno-Heptose 1-phosphate => GDP-D-glycero-alpha-D-manno-heptose. Reaction R09772. No gene is listed for this step.

## GDP-Man biosynthesis, Fru-6P => GDP-Man (module M01000, partly present)
1) D-Fructose 6-phosphate <=> D-Mannose 6-phosphate. D-Mannose 6-phosphate <=> D-Fructose 6-phosphate (R00772, EC 5.3.1.8). Catalysed by mannose-6-phosphate isomerase: manA (C3V42_07695).
2) D-Mannose 6-phosphate <=> D-Mannose 1-phosphate (R01818, EC 5.4.2.8). Catalysed by phosphomannomutase: C3V42_04615.
3) D-Mannose 1-phosphate => GDP-mannose. Reaction R00885. No gene is listed for this step.

## Further reactions
* N-Acetylneuraminate <=> CMP-N-acetylneuraminate. CTP + N-Acetylneuraminate <=> Diphosphate + CMP-N-acetylneuraminate (R01117, EC 2.7.7.43). Catalysed by N-acylneuraminate cytidylyltransferase: C3V42_00575.
* 1,6-Anhydro-N-acetyl-beta-muramate => N-Acetylmuramic acid 6-phosphate. ATP + 1,6-Anhydro-N-acetyl-beta-muramate + H2O <=> ADP + N-Acetylmuramic acid 6-phosphate (R12755, EC 2.7.1.170). Catalysed by anhydro-N-acetylmuramic acid kinase: C3V42_04395.
* D-Glucose 1-phosphate => UDP-glucose. UTP + D-Glucose 1-phosphate <=> Diphosphate + UDP-glucose (R00289, EC 2.7.7.9). Catalysed by UTP--glucose-1-phosphate uridylyltransferase: galU (C3V42_03395).
* UDP-glucose <=> UDP-alpha-D-galactose (R00291, EC 5.1.3.2). Catalysed by UDP-glucose 4-epimerase: galE (C3V42_03355).
* D-Glucose 1-phosphate => ADP-glucose. ATP + D-Glucose 1-phosphate <=> Diphosphate + ADP-glucose (R00948, EC 2.7.7.27). Catalysed by glucose-1-phosphate adenylyltransferase: glgC (C3V42_08280).
* alpha-D-Glucose 6-phosphate <=> D-Fructose 6-phosphate (R13199, EC 5.3.1.9). Catalysed by glucose-6-phosphate isomerase: C3V42_00855.
* D-Fructose => D-Fructose 6-phosphate. ATP + D-Fructose <=> ADP + D-Fructose 6-phosphate (R00760, EC 2.7.1.4). Catalysed by fructokinase: C3V42_07790.

## Modules complete in this genome
* ADP-LDmanHep biosynthesis, sedoheptulose-7P => ADP-LDmanHep (M00064)
* UDP-Gal biosynthesis, Gal => UDP-Gal (M00554)
* dTDP-L-Rha biosynthesis, Glc-1P => dTDP-L-Rha (M00793)
* UDP-GlcNAc biosynthesis, prokaryotes, Fru-6P => UDP-GlcNAc (M00909)
* UDP-MurNAc biosynthesis, Fru-6P => UDP-MurNAc (M00995)
